Glycerophospholipid metabolism in Nocardiopsis alba ATCC BAA-2165
Subsystem of KBase model GCF_000294515.1, a genome-scale metabolic model of Nocardiopsis alba ATCC BAA-2165. It holds 91 reactions and 21 genes.
The model file names no subsystems; reactions are grouped by the subsystem or pathway that their identifiers have in BiGG, VMH, KEGG or MetaCyc, so a group may be only a fragment of its pathway.

1. Lysophospholipase L1 (2-acylglycerophosphoethanolamine, n-C16:1) (periplasm) (rxn08807_c0), EC 3.1.1.5
   H2O + 1-Acyl-sn-glycero-3-phosphoethanolamine hexadec-9-enoyl <=> H+ + Glycerophosphoethanolamine + hexadecenoate  (cytosol)
   Genes: B005_RS18175

2. Lysophospholipase L2 (2-acylglycerophosphoethanolamine, n-C12:0) (rxn08838_c0), EC 3.1.1.5
   H2O + 2-Acyl-sn-glycero-3-phosphoethanolamine dodecanoyl <=> H+ + Glycerophosphoethanolamine + ddca  (cytosol)
   Genes: B005_RS18175

3. Lysophospholipase L1 (2-acylglycerophosphoethanolamine, n-C18:1) (periplasm) (rxn08809_c0), EC 3.1.1.5
   H2O + L-2-Lysophosphatidylethanolamine <=> H+ + Glycerophosphoethanolamine + octadecenoate  (cytosol)
   Genes: B005_RS18175

4. Lysophospholipase L2 (2-acylglycerophosphoethanolamine, n-C16:0) (rxn08841_c0), EC 3.1.1.5
   H2O + 2-Acyl-sn-glycero-3-phosphoethanolamine (n-C16:0) <=> H+ + Palmitate + Glycerophosphoethanolamine  (cytosol)
   Genes: B005_RS18175

5. Lysophospholipase L1 (2-acylglycerophosphotidate, n-C16:0) (periplasm) (rxn08799_c0), EC 3.1.1.5
   H2O + 1-hexadecanoyl-sn-glycerol 3-phosphate <=> 2 H+ + Glycerol-3-phosphate + Palmitate  (cytosol)
   Genes: B005_RS18175

6. Lysophospholipase L2 (2-acylglycerophosphotidate, n-C12:0) (rxn08817_c0), EC 3.1.1.5
   H2O + 2-dodecanoyl-sn-glycerol 3-phosphate <=> 2 H+ + Glycerol-3-phosphate + ddca  (cytosol)
   Genes: B005_RS18175

7. Lysophospholipase L1 (2-acylglycerophosphotidate, n-C12:0) (periplasm) (rxn08796_c0), EC 3.1.1.5
   H2O + 1-dodecanoyl-sn-glycerol 3-phosphate <=> H+ + Glycerol-3-phosphate + ddca  (cytosol)
   Genes: B005_RS18175

8. Lysophospholipase L2 (2-acylglycerophosphotidate, n-C18:1) (rxn08823_c0), EC 3.1.1.5
   H2O + 2-octadec-11-enoyl-sn-glycerol 3-phosphate <=> 2 H+ + Glycerol-3-phosphate + octadecenoate  (cytosol)
   Genes: B005_RS18175

9. Lysophospholipase L1 (2-acylglycerophosphotidate, n-C18:1) (periplasm) (rxn08802_c0), EC 3.1.1.5
   H2O + 1-octadec-11-enoyl-sn-glycerol 3-phosphate <=> 2 H+ + Glycerol-3-phosphate + octadecenoate  (cytosol)
   Genes: B005_RS18175

10. sn-Glycerol-3-phosphate:NADP+ 2-oxidoreductase (rxn00612_c0), EC 1.1.1.94
   NADP + Glycerol-3-phosphate <=> NADPH + H+ + Glycerone-phosphate  (cytosol)
   Genes: B005_RS13745

11. sn-Glycerol-3-phosphate:NAD+ 2-oxidoreductase (rxn00611_c0), EC 1.1.1.8, 1.1.1.94
   NAD + Glycerol-3-phosphate <=> NADH + H+ + Glycerone-phosphate  (cytosol)
   Genes: B005_RS13745

12. sn-Glycerol-3-phosphate:(acceptor) 2-oxidoreductase (rxn00616_c0), EC 1.1.5.3, 1.1.99.5
   FAD + H+ + Glycerol-3-phosphate <=> Glycerone-phosphate + FADH2  (cytosol)
   Genes: B005_RS03720

13. glycerol-3-phosphate acyltransferase (C18:0) (rxn08551_c0), EC 2.3.1.15
   H+ + Glycerol-3-phosphate + Octadecanoyl-ACP => ACP + 1-octadecanoyl-sn-glycerol 3-phosphate  (cytosol)
   Genes: B005_RS05990

14. Lysophospholipase L1 (2-acylglycerophosphotidate, n-C18:0) (periplasm) (rxn08801_c0), EC 3.1.1.5
   H2O + 1-octadecanoyl-sn-glycerol 3-phosphate <=> H+ + Glycerol-3-phosphate + ocdca  (cytosol)
   Genes: B005_RS18175

15. Phosphatidylglycerol synthase (n-C16:0) (rxn09111_c0), EC 2.7.8.5
   Glycerol-3-phosphate + CDP-1,2-dihexadecanoylglycerol <=> CMP + Phosphatidylglycerophosphate dihexadecanoyl  (cytosol)
   Genes: B005_RS16065 and B005_RS14290 and B005_RS16890 and B005_RS20315 and B005_RS18480 and B005_RS04715

16. Phosphatidylglycerol synthase (n-C18:1) (rxn09114_c0), EC 2.7.8.5
   Glycerol-3-phosphate + CDP-1,2-dioctadec-11-enoylglycerol <=> CMP + Phosphatidylglycerophosphate dioctadec-11-enoyl  (cytosol)
   Genes: B005_RS16065 and B005_RS14290 and B005_RS16890 and B005_RS20315 and B005_RS18480 and B005_RS04715

17. Lysophospholipase L2 (2-acylglycerophosphotidate, n-C18:0) (rxn08822_c0), EC 3.1.1.5
   H2O + 2-octadecanoyl-sn-glycerol 3-phosphate <=> 2 H+ + Glycerol-3-phosphate + ocdca  (cytosol)
   Genes: B005_RS18175

18. Lysophospholipase L2 (2-acylglycerophosphotidate, n-C16:1) (rxn08821_c0), EC 3.1.1.5
   H2O + 2-hexadec-9-enoyl-sn-glycerol 3-phosphate <=> 2 H+ + Glycerol-3-phosphate + hexadecenoate  (cytosol)
   Genes: B005_RS18175

19. glycerol-3-phosphate acyltransferase (C12:0) (rxn08546_c0), EC 2.3.1.15
   Glycerol-3-phosphate + Dodecanoyl-ACP => ACP + 1-dodecanoyl-sn-glycerol 3-phosphate  (cytosol)
   Genes: B005_RS05990

20. 1-tetradecanoyl-sn-glycerol 3-phosphate O-acyltransferase (n-C12:0) (rxn08083_c0), EC 2.3.1.51
   H+ + Dodecanoyl-ACP + 1-dodecanoyl-sn-glycerol 3-phosphate => ACP + 1,2-didodecanoyl-sn-glycerol 3-phosphate  (cytosol)
   Genes: B005_RS00405 and B005_RS22760 and B005_RS23450 and B005_RS13740

21. CDP-diacylglycerol synthetase (n-C12:0) (rxn08306_c0), EC 2.7.7.41
   CTP + 1,2-didodecanoyl-sn-glycerol 3-phosphate <=> PPi + H+ + CDP-1,2-didodecanoylglycerol  (cytosol)
   Genes: B005_RS14070

22. Phosphatidylserine syntase (n-C12:0) (rxn09205_c0), EC 2.7.8.8
   L-Serine + CDP-1,2-didodecanoylglycerol => CMP + 2 H+ + phosphatidylserine didodecanoyl  (cytosol)
   Genes: B005_RS24150

23. Phosphatidylserine decarboxylase (n-C12:0) (rxn09197_c0), EC 4.1.1.65
   2 H+ + phosphatidylserine didodecanoyl <=> CO2 + phosphatidylethanolamine didodecanoyl  (cytosol)
   Genes: B005_RS24145

24. Phosphatidylglycerol synthase (n-C12:0) (rxn09108_c0), EC 2.7.8.5
   Glycerol-3-phosphate + CDP-1,2-didodecanoylglycerol <=> CMP + Phosphatidylglycerophosphate didodecanoyl  (cytosol)
   Genes: B005_RS16065 and B005_RS14290 and B005_RS16890 and B005_RS20315 and B005_RS18480 and B005_RS04715

25. Phosphatidylglycerol synthase (n-C18:0) (rxn09113_c0), EC 2.7.8.5
   Glycerol-3-phosphate + CDP-1,2-dioctadecanoylglycerol <=> CMP + Phosphatidylglycerophosphate dioctadecanoyl  (cytosol)
   Genes: B005_RS16065 and B005_RS14290 and B005_RS16890 and B005_RS20315 and B005_RS18480 and B005_RS04715

26. phosphatidylglycerol phosphate phosphatase (n-C18:0) (rxn09106_c0), EC 3.1.3.27
   H2O + Phosphatidylglycerophosphate dioctadecanoyl => Phosphate + H+ + Phosphatidylglycerol dioctadecanoyl  (cytosol)

27. Lysophospholipase L2 (2-acylglycerophosphotidate, n-C16:0) (rxn08820_c0), EC 3.1.1.5
   H2O + 2-hexadecanoyl-sn-glycerol 3-phosphate <=> 2 H+ + Glycerol-3-phosphate + Palmitate  (cytosol)
   Genes: B005_RS18175

28. glycerol-3-phosphate acyltransferase (C14:0) (rxn08547_c0), EC 2.3.1.15
   Glycerol-3-phosphate + Myristoyl-ACP => ACP + 1-tetradecanoyl-sn-glycerol 3-phosphate  (cytosol)
   Genes: B005_RS05990

29. 1-tetradecanoyl-sn-glycerol 3-phosphate O-acyltransferase (n-C14:0) (rxn08084_c0), EC 2.3.1.51
   H+ + Myristoyl-ACP + 1-tetradecanoyl-sn-glycerol 3-phosphate => ACP + 1,2-ditetradecanoyl-sn-glycerol 3-phosphate  (cytosol)
   Genes: B005_RS00405 and B005_RS22760 and B005_RS23450 and B005_RS13740

30. CDP-diacylglycerol synthetase (n-C14:0) (rxn08307_c0), EC 2.7.7.41
   CTP + 1,2-ditetradecanoyl-sn-glycerol 3-phosphate <=> PPi + H+ + CDP-1,2-ditetradecanoylglycerol  (cytosol)
   Genes: B005_RS14070

31. Phosphatidylserine syntase (n-C14:0) (rxn09206_c0), EC 2.7.8.8
   L-Serine + CDP-1,2-ditetradecanoylglycerol => CMP + 2 H+ + phosphatidylserine ditetradecanoyl  (cytosol)
   Genes: B005_RS24150

32. Phosphatidylserine decarboxylase (n-C14:0) (rxn09198_c0), EC 4.1.1.65
   2 H+ + phosphatidylserine ditetradecanoyl <=> CO2 + phosphatidylethanolamine ditetradecanoyl  (cytosol)
   Genes: B005_RS24145

33. Phosphatidylglycerol synthase (n-C14:0) (rxn09109_c0), EC 2.7.8.5
   Glycerol-3-phosphate + CDP-1,2-ditetradecanoylglycerol <=> CMP + Phosphatidylglycerophosphate ditetradecanoyl  (cytosol)
   Genes: B005_RS20315 and B005_RS14290 and B005_RS16890 and B005_RS16065 and B005_RS18480 and B005_RS04715

34. Lysophospholipase L1 (2-acylglycerophosphotidate, n-C14:0) (periplasm) (rxn08797_c0), EC 3.1.1.5
   H2O + 1-tetradecanoyl-sn-glycerol 3-phosphate <=> H+ + Glycerol-3-phosphate + Myristic acid  (cytosol)
   Genes: B005_RS18175

35. glycerol-3-phosphate acyltransferase (C18:1) (rxn08552_c0), EC 2.3.1.15
   2 H+ + Glycerol-3-phosphate + Octadecenoyl-ACP => ACP + 1-octadec-11-enoyl-sn-glycerol 3-phosphate  (cytosol)
   Genes: B005_RS05990

36. 1-octadec-7-enoyl-sn-glycerol 3-phosphate O-acyltransferase (n-C18:1) (rxn08089_c0), EC 2.3.1.51
   H+ + Octadecenoyl-ACP + 1-octadec-11-enoyl-sn-glycerol 3-phosphate => ACP + 1,2-dioctadec-11-enoyl-sn-glycerol 3-phosphate  (cytosol)
   Genes: B005_RS00405 and B005_RS22760 and B005_RS23450 and B005_RS13740

37. CDP-diacylglycerol synthetase (n-C18:1) (rxn08312_c0), EC 2.7.7.41
   CTP + 1,2-dioctadec-11-enoyl-sn-glycerol 3-phosphate <=> PPi + H+ + CDP-1,2-dioctadec-11-enoylglycerol  (cytosol)
   Genes: B005_RS14070

38. Phosphatidylserine syntase (n-C18:1) (rxn09211_c0), EC 2.7.8.8
   L-Serine + CDP-1,2-dioctadec-11-enoylglycerol => CMP + 2 H+ + phosphatidylserine dioctadec-11-enoyl  (cytosol)
   Genes: B005_RS24150

39. Phosphatidylserine decarboxylase (n-C18:1) (rxn09203_c0), EC 4.1.1.65
   2 H+ + phosphatidylserine dioctadec-11-enoyl <=> CO2 + phosphatidylethanolamine dioctadec-11-enoyl  (cytosol)
   Genes: B005_RS24145

40. Phosphatidylglycerol synthase (n-C14:1) (rxn09110_c0), EC 2.7.8.5
   Glycerol-3-phosphate + CDP-1,2-ditetradec-7-enoylglycerol <=> CMP + Phosphatidylglycerophosphate ditetradec-7-enoyl  (cytosol)
   Genes: B005_RS16065 and B005_RS14290 and B005_RS16890 and B005_RS20315 and B005_RS18480 and B005_RS04715

41. Lysophospholipase L2 (2-acylglycerophosphotidate, n-C14:0) (rxn08818_c0), EC 3.1.1.5
   H2O + 2-tetradecanoyl-sn-glycerol 3-phosphate <=> 2 H+ + Glycerol-3-phosphate + Myristic acid  (cytosol)
   Genes: B005_RS18175

42. glycerol-3-phosphate acyltransferase (C14:1) (rxn08548_c0), EC 2.3.1.15
   2 H+ + Glycerol-3-phosphate + Tetradecenoyl-ACP => ACP + 1-tetradec-7-enoyl-sn-glycerol 3-phosphate  (cytosol)
   Genes: B005_RS05990

43. Lysophospholipase L1 (2-acylglycerophosphotidate, n-C14:1) (periplasm) (rxn08798_c0), EC 3.1.1.5
   H2O + 1-tetradec-7-enoyl-sn-glycerol 3-phosphate => 2 H+ + Glycerol-3-phosphate + tetradecenoate  (cytosol)
   Genes: B005_RS18175

44. glycerol-3-phosphate acyltransferase (C16:1) (rxn08550_c0), EC 2.3.1.15
   2 H+ + Glycerol-3-phosphate + Hexadecenoyl-ACP => ACP + 1-hexadec-9-enoyl-sn-glycerol 3-phosphate  (cytosol)
   Genes: B005_RS05990

45. 1-hexadec-7-enoyl-sn-glycerol 3-phosphate O-acyltransferase (n-C16:1) (rxn08087_c0), EC 2.3.1.51
   H+ + Hexadecenoyl-ACP + 1-hexadec-9-enoyl-sn-glycerol 3-phosphate => ACP + 1,2-dihexadec-9-enoyl-sn-glycerol 3-phosphate  (cytosol)
   Genes: B005_RS00405 and B005_RS22760 and B005_RS23450 and B005_RS13740

46. CDP-diacylglycerol synthetase (n-C16:1) (rxn08310_c0), EC 2.7.7.41
   CTP + 1,2-dihexadec-9-enoyl-sn-glycerol 3-phosphate <=> PPi + H+ + CDP-1,2-dihexadec-9-enoylglycerol  (cytosol)
   Genes: B005_RS14070

47. Phosphatidylserine syntase (n-C16:1) (rxn09209_c0), EC 2.7.8.8
   L-Serine + CDP-1,2-dihexadec-9-enoylglycerol => CMP + 2 H+ + phosphatidylserine dihexadec-9-enoyl  (cytosol)
   Genes: B005_RS24150

48. Phosphatidylserine decarboxylase (n-C16:1) (rxn09201_c0), EC 4.1.1.65
   2 H+ + phosphatidylserine dihexadec-9-enoyl <=> CO2 + phosphatidylethanolamine dihexadec-9enoyl  (cytosol)
   Genes: B005_RS24145

49. Phosphatidylglycerol synthase (n-C16:1) (rxn09112_c0), EC 2.7.8.5
   Glycerol-3-phosphate + CDP-1,2-dihexadec-9-enoylglycerol <=> CMP + Phosphatidylglycerophosphate dihexadec-9-enoyl  (cytosol)
   Genes: B005_RS20315 and B005_RS14290 and B005_RS16890 and B005_RS16065 and B005_RS18480 and B005_RS04715

50. Lysophospholipase L1 (2-acylglycerophosphotidate, n-C16:1) (periplasm) (rxn08800_c0), EC 3.1.1.5
   H2O + 1-hexadec-9-enoyl-sn-glycerol 3-phosphate <=> 2 H+ + Glycerol-3-phosphate + hexadecenoate  (cytosol)
   Genes: B005_RS18175

51. glycerol-3-phosphate acyltransferase (C16:0) (rxn08549_c0), EC 2.3.1.15
   2 H+ + Glycerol-3-phosphate + Palmitoyl-ACP => ACP + 1-hexadecanoyl-sn-glycerol 3-phosphate  (cytosol)
   Genes: B005_RS05990

52. 1-hexadecanoyl-sn-glycerol 3-phosphate O-acyltransferase (n-C16:0) (rxn08086_c0), EC 2.3.1.51
   H+ + Palmitoyl-ACP + 1-hexadecanoyl-sn-glycerol 3-phosphate => ACP + 1,2-dihexadecanoyl-sn-glycerol 3-phosphate  (cytosol)
   Genes: B005_RS00405 and B005_RS22760 and B005_RS23450 and B005_RS13740

53. CDP-diacylglycerol synthetase (n-C16:0) (rxn08309_c0), EC 2.7.7.41
   CTP + 1,2-dihexadecanoyl-sn-glycerol 3-phosphate <=> PPi + H+ + CDP-1,2-dihexadecanoylglycerol  (cytosol)
   Genes: B005_RS14070

54. Phosphatidylserine syntase (n-C16:0) (rxn09208_c0), EC 2.7.8.8
   L-Serine + CDP-1,2-dihexadecanoylglycerol => CMP + 2 H+ + phosphatidylserine dihexadecanoyl  (cytosol)
   Genes: B005_RS24150

55. Phosphatidylserine decarboxylase (n-C16:0) (rxn09200_c0), EC 4.1.1.65
   2 H+ + phosphatidylserine dihexadecanoyl <=> CO2 + phosphatidylethanolamine dihexadecanoyl  (cytosol)
   Genes: B005_RS24145

56. Lysophospholipase L1 (2-acylglycerophosphoglycerol, n-C16:1) (periplasm) (rxn08814_c0), EC 3.1.1.5
   H2O + 1-Acyl-sn-glycero-3-phosphoglycerol hexadec-9-enoyl <=> H+ + Glycerophosphoglycerol + hexadecenoate  (cytosol)
   Genes: B005_RS18175

57. Glycerophosphodiester phosphodiesterase (Glycerophosphoglycerol) (rxn08669_c0), EC 3.1.4.46
   H2O + Glycerophosphoglycerol => H+ + Glycerol-3-phosphate + Glycerol  (cytosol)
   Genes: B005_RS04755 and B005_RS06080 and B005_RS20455 and B005_RS16670

58. Lysophospholipase L2 (2-acylglycerophosphoglycerol, n-C12:0) (rxn08845_c0), EC 3.1.1.5
   H2O + 2-Acyl-sn-glycero-3-phosphoglycerol dodecanoyl <=> H+ + ddca + Glycerophosphoglycerol  (cytosol)
   Genes: B005_RS18175

59. Lysophospholipase L1 (2-acylglycerophosphoethanolamine, n-C12:0) (periplasm) (rxn08803_c0), EC 3.1.1.5
   H2O + 1-Acyl-sn-glycero-3-phosphoethanolamine dodecanoyl <=> H+ + Glycerophosphoethanolamine + ddca  (cytosol)
   Genes: B005_RS18175

60. Lysophospholipase L2 (2-acylglycerophosphoethanolamine, n-C18:1) (rxn08844_c0), EC 3.1.1.5
   H2O + 2-Acyl-sn-glycero-3-phosphoethanolamine octadec-11-enoyl <=> H+ + Glycerophosphoethanolamine + octadecenoate  (cytosol)
   Genes: B005_RS18175

61. Lysophospholipase L2 (2-acylglycerophosphoethanolamine, n-C14:0) (rxn08839_c0), EC 3.1.1.5
   H2O + 2-Acyl-sn-glycero-3-phosphoethanolamine tetradecanoyl <=> H+ + Glycerophosphoethanolamine + Myristic acid  (cytosol)
   Genes: B005_RS18175

62. Lysophospholipase L2 (2-acylglycerophosphoethanolamine, n-C18:0) (rxn08843_c0), EC 3.1.1.5
   H2O + 2-Acyl-sn-glycero-3-phosphoethanolamine (n-C18:0) <=> H+ + Glycerophosphoethanolamine + ocdca  (cytosol)
   Genes: B005_RS18175

63. Lysophospholipase L1 (2-acylglycerophosphoethanolamine, n-C14:0) (periplasm) (rxn08804_c0), EC 3.1.1.5
   H2O + 1-Acyl-sn-glycero-3-phosphoethanolamine tetradecanoyl <=> H+ + Glycerophosphoethanolamine + Myristic acid  (cytosol)
   Genes: B005_RS18175

64. sn-Glycero-3-phosphoethanolamine glycerophosphohydrolase (rxn01073_c0), EC 3.1.4.2, 3.1.4.46
   H2O + Glycerophosphoethanolamine => H+ + Glycerol-3-phosphate + Aminoethanol  (cytosol)
   Genes: B005_RS04755 and B005_RS16670 and B005_RS20455 and B005_RS06080

65. Lysophospholipase L1 (2-acylglycerophosphoethanolamine, n-C16:0) (periplasm) (rxn08806_c0), EC 3.1.1.5
   H2O + 1-Acyl-sn-glycero-3-phosphoethanolamine hexadecanoyl <=> H+ + Palmitate + Glycerophosphoethanolamine  (cytosol)
   Genes: B005_RS18175

66. Lysophospholipase L1 (2-acylglycerophosphoglycerol, n-C16:0) (periplasm) (rxn08813_c0), EC 3.1.1.5
   H2O + 1-Acyl-sn-glycero-3-phosphoglycerol hexadecanoyl <=> H+ + Palmitate + Glycerophosphoglycerol  (cytosol)
   Genes: B005_RS18175

67. Lysophospholipase L2 (2-acylglycerophosphoglycerol, n-C16:0) (rxn08848_c0), EC 3.1.1.5
   H2O + 2-Acyl-sn-glycero-3-phosphoglycerol hexadecanoyl <=> H+ + Palmitate + Glycerophosphoglycerol  (cytosol)
   Genes: B005_RS18175

68. Lysophospholipase L1 (2-acylglycerophosphoglycerol, n-C18:0) (periplasm) (rxn08815_c0), EC 3.1.1.5
   H2O + 1-Acyl-sn-glycero-3-phosphoglycerol octadecanoyl <=> H+ + ocdca + Glycerophosphoglycerol  (cytosol)
   Genes: B005_RS18175

69. Lysophospholipase L2 (2-acylglycerophosphoglycerol, n-C18:0) (rxn08850_c0), EC 3.1.1.5
   H2O + 2-Acyl-sn-glycero-3-phosphoglycerol octadecanoyl <=> H+ + ocdca + Glycerophosphoglycerol  (cytosol)
   Genes: B005_RS18175

70. Lysophospholipase L1 (2-acylglycerophosphoglycerol, n-C14:1) (periplasm) (rxn08812_c0), EC 3.1.1.5
   H2O + 1-Acyl-sn-glycero-3-phosphoglycerol tetradec-7-enoyl <=> H+ + Glycerophosphoglycerol + tetradecenoate  (cytosol)
   Genes: B005_RS18175

71. Lysophospholipase L2 (2-acylglycerophosphoglycerol, n-C14:0) (rxn08846_c0), EC 3.1.1.5
   H2O + 2-Acyl-sn-glycero-3-phosphoglycerol tetradecanoyl <=> H+ + Glycerophosphoglycerol + Myristic acid  (cytosol)
   Genes: B005_RS18175

72. Lysophospholipase L2 (2-acylglycerophosphoglycerol, n-C18:1) (rxn08851_c0), EC 3.1.1.5
   H2O + 2-Acyl-sn-glycero-3-phosphoglycerol octadec-11-enoyl <=> H+ + Glycerophosphoglycerol + octadecenoate  (cytosol)
   Genes: B005_RS18175

73. Lysophospholipase L1 (2-acylglycerophosphoglycerol, n-C12:0) (periplasm) (rxn08810_c0), EC 3.1.1.5
   H2O + 1-Acyl-sn-glycero-3-phosphoglycerol dodecanoyl <=> H+ + ddca + Glycerophosphoglycerol  (cytosol)
   Genes: B005_RS18175

74. Lysophospholipase L1 (2-acylglycerophosphoglycerol, n-C14:0) (periplasm) (rxn08811_c0), EC 3.1.1.5
   H2O + 1-Acyl-sn-glycero-3-phosphoglycerol tetradecanoyl <=> H+ + Glycerophosphoglycerol + Myristic acid  (cytosol)
   Genes: B005_RS18175

75. Lysophospholipase L1 (2-acylglycerophosphoglycerol, n-C18:1) (periplasm) (rxn08816_c0), EC 3.1.1.5
   H2O + 1-Acyl-sn-glycero-3-phosphoglycerol octadec-11-enoyl <=> H+ + Glycerophosphoglycerol + octadecenoate  (cytosol)
   Genes: B005_RS18175

76. Lysophospholipase L2 (2-acylglycerophosphoglycerol, n-C16:1) (rxn08849_c0), EC 3.1.1.5
   H2O + 2-Acyl-sn-glycero-3-phosphoglycerol hexadec-9-enoyl <=> H+ + Glycerophosphoglycerol + hexadecenoate  (cytosol)
   Genes: B005_RS18175

77. Lysophospholipase L2 (2-acylglycerophosphoethanolamine, n-C16:1) (rxn08842_c0), EC 3.1.1.5
   H2O + 2-Acyl-sn-glycero-3-phosphoethanolamine hexadec-9-enoyl <=> H+ + Glycerophosphoethanolamine + hexadecenoate  (cytosol)
   Genes: B005_RS18175

78. Lysophospholipase L1 (2-acylglycerophosphoethanolamine, n-C14:1) (periplasm) (rxn08805_c0), EC 3.1.1.5
   H2O + 1-Acyl-sn-glycero-3-phosphoethanolamine tetradec-7-enoyl <=> H+ + Glycerophosphoethanolamine + tetradecenoate  (cytosol)
   Genes: B005_RS18175

79. 1-tetradec-7-enoyl-sn-glycerol 3-phosphate O-acyltransferase (n-C14:1) (rxn08085_c0), EC 2.3.1.51
   H+ + Tetradecenoyl-ACP + 1-tetradec-7-enoyl-sn-glycerol 3-phosphate => ACP + 1,2-ditetradec-7-enoyl-sn-glycerol 3-phosphate  (cytosol)
   Genes: B005_RS23450 and B005_RS00405 and B005_RS22760 and B005_RS13740

80. CDP-diacylglycerol synthetase (n-C14:1) (rxn08308_c0), EC 2.7.7.41
   CTP + 1,2-ditetradec-7-enoyl-sn-glycerol 3-phosphate <=> PPi + H+ + CDP-1,2-ditetradec-7-enoylglycerol  (cytosol)
   Genes: B005_RS14070

81. Phosphatidylserine syntase (n-C14:1) (rxn09207_c0), EC 2.7.8.8
   L-Serine + CDP-1,2-ditetradec-7-enoylglycerol => CMP + 2 H+ + phosphatidylserine ditetradec-7-enoyl  (cytosol)
   Genes: B005_RS24150

82. Phosphatidylserine decarboxylase (n-C14:1) (rxn09199_c0), EC 4.1.1.65
   2 H+ + phosphatidylserine ditetradec-7-enoyl <=> CO2 + phosphatidylethanolamine ditetradec-7-enoyl  (cytosol)
   Genes: B005_RS24145

83. 1-octadecanoyl-sn-glycerol 3-phosphate O-acyltransferase (n-C18:0) (rxn08088_c0), EC 2.3.1.51
   2 H+ + Octadecanoyl-ACP + 1-octadecanoyl-sn-glycerol 3-phosphate => ACP + 1,2-dioctadecanoyl-sn-glycerol 3-phosphate  (cytosol)
   Genes: B005_RS00405 and B005_RS22760 and B005_RS23450 and B005_RS13740

84. CDP-diacylglycerol synthetase (n-C18:0) (rxn08311_c0), EC 2.7.7.41
   CTP + 1,2-dioctadecanoyl-sn-glycerol 3-phosphate <=> PPi + H+ + CDP-1,2-dioctadecanoylglycerol  (cytosol)
   Genes: B005_RS14070

85. Phosphatidylserine syntase (n-C18:0) (rxn09210_c0), EC 2.7.8.8
   L-Serine + CDP-1,2-dioctadecanoylglycerol => CMP + 2 H+ + phosphatidylserine dioctadecanoyl  (cytosol)
   Genes: B005_RS24150

86. Phosphatidylserine decarboxylase (n-C18:0) (rxn09202_c0), EC 4.1.1.65
   2 H+ + phosphatidylserine dioctadecanoyl <=> CO2 + phosphatidylethanolamine dioctadecanoyl  (cytosol)
   Genes: B005_RS24145

87. sn-Glycero-3-phosphocholine glycerophosphohydrolase (rxn00758_c0), EC 3.1.4.2, 3.1.4.46
   H2O + Glycerophosphocholine => H+ + Glycerol-3-phosphate + Choline  (cytosol)
   Genes: B005_RS04755 and B005_RS16670 and B005_RS20455 and B005_RS06080

88. Lysophospholipase L2 (2-acylglycerophosphoglycerol, n-C14:1) (rxn08847_c0), EC 3.1.1.5
   H2O + 2-Acyl-sn-glycero-3-phosphoglycerol tetradec-7-enoyl => H+ + Glycerophosphoglycerol + tetradecenoate  (cytosol)
   Genes: B005_RS18175

89. Lysophospholipase L2 (2-acylglycerophosphoethanolamine, n-C14:1) (rxn08840_c0), EC 3.1.1.5
   H2O + 2-Acyl-sn-glycero-3-phosphoethanolamine tetradec-7-enoyl => H+ + Glycerophosphoethanolamine + tetradecenoate  (cytosol)
   Genes: B005_RS18175

90. Lysophospholipase L1 (2-acylglycerophosphoethanolamine, n-C18:0) (periplasm) (rxn08808_c0), EC 3.1.1.5
   H2O + H+ + L-2-Lysophosphatidylethanolamine => Glycerophosphoethanolamine + ocdca  (cytosol)
   Genes: B005_RS18175

91. Lysophospholipase L2 (2-acylglycerophosphotidate, n-C14:1) (rxn08819_c0), EC 3.1.1.5
   H2O + 2-tetradec-7-enoyl-sn-glycerol 3-phosphate => 2 H+ + Glycerol-3-phosphate + tetradecenoate  (cytosol)
   Genes: B005_RS18175